Pyrimidine metabolism in Limnohabitans sp. 2KL-3
Subsystem of 1100700.0 (lanl/friendlyNets), a genome-scale metabolic model of Limnohabitans sp. 2KL-3. It holds 33 reactions and 24 genes.
The model file names no subsystems; reactions are grouped by the subsystem or pathway that their identifiers have in BiGG, VMH, KEGG or MetaCyc, so a group may be only a fragment of its pathway.

reaction | equation | compartment | EC | gene rule | PMID
ATP:CMP phosphotransferase | CMP + ATP + H+ <=> CDP + ADP | cytosol | 2.7.4.14, 2.7.4.25 | WP_089954567.1 | -
2'-Deoxycytidine diphosphate:oxidized-thioredoxin 2'-oxidoreductase | CDP + trdrd => H2O + dCDP + trdox | cytosol | 1.17.4.1 | WP_089960065.1 or WP_089959641.1 | -
ATP:dCDP phosphotransferase | dCDP + ATP <=> dCTP + ADP | cytosol | 2.7.4.6 | WP_089960667.1 | -
dCTP aminohydrolase | H2O + H+ + dCTP => NH3 + dUTP | cytosol | 3.5.4.13 | WP_089963855.1 | -
ATP:dUDP phosphotransferase | dUDP + ATP <=> dUTP + ADP | cytosol | 2.7.4.6 | WP_089960667.1 | -
dUTP nucleotidohydrolase | H2O + dUTP => PPi + 2 H+ + dUMP | cytosol | 3.6.1.19, 3.6.1.23 | WP_089961033.1 | -
ATP:dUMP phosphotransferase | dUMP + ATP + H+ <=> ADP + dUDP | cytosol | 2.7.4.4, 2.7.4.9 | WP_089957723.1 | -
2'-Deoxyuridine 5'-monophosphate phosphohydrolase | H2O + dUMP => Deoxyuridine + Phosphate | cytosol | 3.1.3.5 | WP_089963977.1 or WP_089961162.1 or WP_089954201.1 or WP_089961162.1 | -
5,10-Methylenetetrahydrofolate:dUMP C-methyltransferase | 5-10-Methylenetetrahydrofolate + dUMP => dTMP + Dihydrofolate | cytosol | 2.1.1.45 | WP_089963575.1 | -
Thymidylate 5'-phosphohydrolase | dTMP + H2O => Thymidine + Phosphate | cytosol | 3.1.3.35, 3.1.3.5 | WP_089963977.1 or WP_089961162.1 or WP_089954201.1 | -
ATP:dTMP phosphotransferase | ATP + H+ + dTMP <=> ADP + dTDP | cytosol | 2.7.4.12, 2.7.4.13, 2.7.4.9 | WP_089957723.1 | -
ATP:dTDP phosphotransferase | ATP + dTDP <=> ADP + TTP | cytosol | 2.7.4.6 | WP_089960667.1 | -
ATP:dCMP phosphotransferase | dCMP + ATP + H+ <=> ADP + dCDP | cytosol | 2.7.4.14, 2.7.4.25 | WP_089954567.1 | -
NADPH:oxidized-thioredoxin oxidoreductase | NADPH + H+ + trdox <=> NADP + trdrd | cytosol | 1.6.4.5, 1.8.1.9 | WP_089953169.1 or WP_089963472.1 | -
2'-Deoxyuridine 5'-diphosphate:oxidized-thioredoxin 2'-oxidoreductase | UDP + trdrd => H2O + dUDP + trdox | cytosol | 1.17.4.1 | WP_089960065.1 or WP_089959641.1 | -
ATP:CDP phosphotransferase | ATP + CDP <=> ADP + CTP | cytosol | 2.7.4.6 | WP_089960667.1 | -
CTP aminohydrolase | H2O + CTP + H+ => NH3 + UTP | cytosol | 3.5.4.13 | WP_089963855.1 | -
UTP:L-glutamine amido-ligase (ADP-forming) | H2O + ATP + L-Glutamine + UTP => ADP + Phosphate + L-Glutamate + CTP + 2 H+ | cytosol | 6.3.4.2 | WP_089961038.1 | -
UTP:ammonia ligase(ADP-forming) | ATP + NH3 + UTP => ADP + Phosphate + CTP + 2 H+ | cytosol | 6.3.4.2 | WP_089961038.1 | -
ATP:UDP phosphotransferase | ATP + UDP <=> ADP + UTP | cytosol | 2.7.4.6 | WP_089960667.1 | -
N-Carbamoyl-beta-alanine amidohydrolase | 3-Ureidopropanoate + H2O + 2 H+ => NH3 + beta-Alanine + CO2 | cytosol | 3.5.1.6 | WP_089957013.1 | -
ATP:2'-deoxy-5-hydroxymethylcytidine-5'-diphosphate phosphotransferase | 2'-Deoxy-5-hydroxymethylcytidine-5'-diphosphate + ATP => 2'-Deoxy-5-hydroxymethylcytidine-5'-triphosphate + ADP | cytosol | 2.7.4.6 | WP_089960667.1 | -
2'-Deoxycytidine 5'-monophosphate phosphohydrolase | H2O + dCMP => Deoxycytidine + Phosphate | cytosol | 3.1.3.-, 3.1.3.5 | WP_089963977.1 or WP_089961162.1 or WP_089954201.1 | -
Orotidine-5'-phosphate:diphosphate phospho-alpha-D-ribosyl-transferase | PRPP + Orotate => PPi + H+ + Orotidylic acid | cytosol | 2.4.2.10 | WP_089952232.1 | -
orotidine-5'-phosphate carboxy-lyase (UMP-forming) | Orotidylic acid + H+ => UMP + CO2 | cytosol | 4.1.1.23 | WP_194944600.1 | -
Uridine 5'-monophosphate phosphohydrolase | H2O + UMP => Uridine + Phosphate | cytosol | 3.1.3.5 | WP_089963977.1 or WP_089961162.1 or WP_089954201.1 | -
ATP:UMP phosphotransferase | ATP + H+ + UMP <=> ADP + UDP | cytosol | 2.7.4.14, 2.7.4.22, 2.7.4.4 | WP_089958609.1 | -
(S)-Dihydroorotate amidohydrolase | H2O + S-Dihydroorotate <=> N-Carbamoyl-L-aspartate + H+ | cytosol | 3.5.2.3 | WP_089958862.1 or WP_089963777.1 | -
Cytidine-5'-monophosphate phosphohydrolase | H2O + CMP => Cytidine + Phosphate | cytosol | 3.1.3.5, 3.1.3.91 | WP_089963977.1 or WP_089954201.1 or WP_089961162.1 | -
UMP:diphosphate phospho-alpha-D-ribosyltransferase | Uracil + PRPP => PPi + H+ + UMP | cytosol | 2.4.2.9 | WP_089958869.1 | -
hydrogen-carbonate:L-glutamine amido-ligase (ADP-forming, carbamate-phosphorylating) | H2O + 2 ATP + L-Glutamine + H2CO3 => 2 ADP + Phosphate + L-Glutamate + 2 H+ + Carbamoylphosphate | cytosol | 6.3.5.5 | WP_089958223.1 and WP_194944762.1 | -
Carbamoyl-phosphate:L-aspartate carbamoyltransferase | L-Aspartate + Carbamoylphosphate => Phosphate + H+ + N-Carbamoyl-L-aspartate | cytosol | 2.1.3.2 | WP_089958866.1 | -
3-Ureidoisobutyrate amidohydrolase | 3-Ureidoisobutyrate + H2O + 2 H+ => 3-Aminoisobutanoate + CO2 + NH3 | cytosol | 3.5.1.6 | WP_089957013.1 | -